EMBL GEMs Noviherbaspirillum massiliense JC206: Carbohydrates and related molecules
Organism: Noviherbaspirillum massiliense JC206
8 reactions and 5 genes.
The model file names no subsystems; reactions are grouped by the subsystem or pathway that their identifiers have in BiGG, VMH, KEGG or MetaCyc, so a group may be only a fragment of its pathway.

- H2O + Formamide => Formate + Ammonium in the cytosol. FORAMD (EC 3.5.1.49), encoded by WP_019143124.1.
- D Galactarate => H2O + 5 Dehydro 4 deoxy D glucarate in the cytosol. Galactarate dehydratase (EC 4.2.1.42), encoded by WP_019141303.1.
- 5 Dehydro 4 deoxy D glucarate => Pyruvate + 2 Hydroxy 3 oxopropanoate in the cytosol. 5 dehydro 4 deoxyglucarate aldolase (EC 4.1.2.20), no gene assigned.
- (R)-Glycerate + NAD+ <=> H+ + NADH + 2 Hydroxy 3 oxopropanoate in the cytosol. 2 hydroxy 3 oxopropionate reductase  NAD (EC 1.1.1, 1.1.1.60), no gene assigned.
- 2 Glyoxylate + H+ => CO2 + 2 Hydroxy 3 oxopropanoate in the cytosol. Glyoxalate carboligase (EC 4.1.1.47), encoded by WP_026076219.1.
- ATP + 2-Inosose => ADP + Dihydroxyacetone phosphate + 2 H+ + Malonate semialdehyde in the cytosol. Inositol catabolic reactions  lumped, no gene assigned.
- 2 H2O + Dextrin => 2 D-Glucose in the cytosol. Maltodextrin glucosidase  dextrin, encoded by WP_019143001.1.
- H+ + L-tartrate => CO2 + (R)-Glycerate in the cytosol. Tartrate decarboxylase (EC 4.1.1.73), encoded by WP_019140727.1.